AGORA2 Salmonella enterica subsp enterica serovar Enteritidis str CDC 2010K 0968: genome-scale metabolic model of Salmonella enterica subsp enterica serovar Enteritidis str CDC 2010K 0968 (version 2.01)
AGORA2 reconstructs the metabolism of human-associated microbes: drafts from KBase/ModelSEED refined with the DEMETER pipeline (Heinken et al. 2023, PMID 36658342).

The model has 1884 reactions, 1537 metabolites and 950 genes. Metabolites by compartment: cytosol 1161, extracellular space 188, periplasm 188.

Subsystems (reactions, genes):
- Transport, periplasmatic: 406, 0
- Exchange/demand reaction: 206, 103
- Glycerophospholipid metabolism: 189, 26
- Fatty acid synthesis: 127, 8
- Nucleotide interconversion: 75, 44
- Glycolysis/gluconeogenesis: 36, 37
- Vitamin B12 metabolism: 36, 28
- Cell wall biosynthesis: 35, 23
- Arginine and proline metabolism: 33, 31
- Valine, leucine, and isoleucine metabolism: 31, 33
- Reactions with no subsystem: 31, 17
- Lipopolysaccharide biosynthesis: 30, 23
- Pentose phosphate pathway: 28, 30
- Ubiquinone and other terpenoid-quinone biosynthesis: 24, 18
- Pyruvate metabolism: 24, 33
- Folate metabolism: 23, 18
- Pyrimidine synthesis: 23, 17
- Citric acid cycle: 22, 33
- Starch and sucrose metabolism: 21, 15
- Methionine and cysteine metabolism: 20, 23
- Fructose and mannose metabolism: 19, 20
- Peptide metabolism: 18, 7
- Glycine, serine, alanine, and threonine metabolism: 18, 24
- NAD metabolism: 18, 19
- Biotin metabolism: 17, 9
- Histidine metabolism: 17, 15
- Pentose and glucuronate interconversions: 16, 18
- Aminosugar metabolism: 16, 16
- Lysine metabolism: 15, 12
- Terpenoid backbone biosynthesis: 15, 9
- Tyrosine metabolism: 14, 17
- Vitamin B6 metabolism: 13, 13
- Purine catabolism: 13, 14
- Purine synthesis: 13, 12
- Thiamine metabolism: 13, 14
- Vitamin B2 metabolism: 13, 15
- CoA synthesis: 12, 11
- Pyrimidine catabolism: 12, 10
- Propanoate metabolism: 11, 17
- Drug metabolism: 11, 2
- Phenylalanine metabolism: 11, 21
- Glyoxylate and dicarboxylate metabolism: 11, 21
- Butanoate metabolism: 10, 10
- Fatty acid oxidation: 10, 7
- Alanine and aspartate metabolism: 10, 17
- Glutamate metabolism: 9, 13
- Tryptophan metabolism: 9, 12
- Heme synthesis: 9, 8
- Galactose metabolism: 9, 10
- Glutathione metabolism: 8, 12
- Urea cycle: 7, 10
- Ascorbate and aldarate metabolism: 6, 4
- Sulfur metabolism: 6, 8
- Unassigned: 6, 14
- Others: 5, 6
- Beta-alanine metabolism: 4, 3
- Nucleotide salvage pathway: 4, 4
- Cholesterol metabolism: 4, 3
- Tetrahydrobiopterin metabolism: 3, 2
- Plant polysaccharide degradation: 3, 1
- Inositol phosphate metabolism: 3, 1
- Nitrogen metabolism: 3, 2
- ROS detoxification: 3, 7
- Biosynthesis of siderophore group nonribosomal peptides: 2, 2
- Nucleotide sugar metabolism: 2, 5
- tRNA Charging: 2, 2
- Carbon fixation pathways in prokaryotes: 1, 2
- Phosphonate and phosphinate metabolism: 1, 1
- Aminobenzoate degradation: 1, 2
- Transport, extracellular: 1, 0
- Miscellaneous: 1, 2
- Squalene and cholesterol synthesis: 1, 1
- Aminophosphonate metabolism: 1, 1
- Oxidative phosphorylation: 1, 1
- Lipoate metabolism: 1, 2
- Selenoamino acid metabolism: 1, 1
- Naphthalene degradation: 1, 1